Pathway: Carbon metabolism - Citrobacter sp. XT1-2-2
KEGG pathway cix01200
Organism: Citrobacter sp. XT1-2-2 (Prokaryotes > Bacteria > Enterobacteria > Citrobacter)
The steps and any description are KEGG's general ones. This genome's genes are matched to them by orthology.
Only part of this genome's gene assignments is listed here.
Class: Pathway map

[Pentose phosphate pathway (Pentose phosphate cycle) (module M00004, complete in this genome)]
Step 1: beta-D-Glucose 6-phosphate => D-Glucono-1,5-lactone 6-phosphate. beta-D-Glucose 6-phosphate + NADP+ <=> D-Glucono-1,5-lactone 6-phosphate + NADPH + H+ (R02736, EC 1.1.1.363, 1.1.1.49). Catalysed by glucose-6-phosphate 1-dehydrogenase: zwf (M4I31_09905). Alternatively: beta-D-Glucose 6-phosphate + NAD+ <=> D-Glucono-1,5-lactone 6-phosphate + NADH + H+ (R10907, EC 1.1.1.363). Catalysed by glucose-6-phosphate 1-dehydrogenase: zwf.
Step 2: D-Glucono-1,5-lactone 6-phosphate => 6-Phospho-D-gluconate. D-Glucono-1,5-lactone 6-phosphate + H2O <=> 6-Phospho-D-gluconate (R02035, EC 3.1.1.31). Catalysed by 6-phosphogluconolactonase: pgl (M4I31_15780).
Step 3: 6-Phospho-D-gluconate => D-Ribulose 5-phosphate. 6-Phospho-D-gluconate + NADP+ <=> D-Ribulose 5-phosphate + CO2 + NADPH + H+ (R01528, EC 1.1.1.44). Catalysed by 6-phosphogluconate dehydrogenase: gndA (M4I31_08930). Alternatively: 6-Phospho-D-gluconate + NAD+ <=> D-Ribulose 5-phosphate + CO2 + NADH + H+ (R10221, EC 1.1.1.343). Catalysed by 6-phosphogluconate dehydrogenase: gndA.
Step 4: D-Ribulose 5-phosphate <=> D-Xylulose 5-phosphate (R01529, EC 5.1.3.1). Catalysed by ribulose-phosphate 3-epimerase: rpe (M4I31_01740).
Step 5: From the product of step 3: D-Ribulose 5-phosphate <=> D-Ribose 5-phosphate. D-Ribose 5-phosphate <=> D-Ribulose 5-phosphate (R01056, EC 5.3.1.6). Catalysed by ribose 5-phosphate isomerase A: rpiA (M4I31_04070).
Step 6: D-Ribose 5-phosphate + D-Xylulose 5-phosphate <=> Sedoheptulose 7-phosphate + D-Glyceraldehyde 3-phosphate. Sedoheptulose 7-phosphate + D-Glyceraldehyde 3-phosphate <=> D-Ribose 5-phosphate + D-Xylulose 5-phosphate (R01641, EC 2.2.1.1). Catalysed by transketolase: tkt (M4I31_04000), tkt (M4I31_06820), M4I31_16960, M4I31_16965, M4I31_18875, M4I31_18880.
Step 7: Sedoheptulose 7-phosphate + D-Glyceraldehyde 3-phosphate <=> D-Erythrose 4-phosphate + D-Fructose 6-phosphate (R08575, EC 2.2.1.2). Catalysed by transaldolase: tal (M4I31_20135).
Step 8: D-Erythrose 4-phosphate + D-Xylulose 5-phosphate <=> D-Fructose 6-phosphate + D-Glyceraldehyde 3-phosphate. D-Fructose 6-phosphate + D-Glyceraldehyde 3-phosphate <=> D-Erythrose 4-phosphate + D-Xylulose 5-phosphate (R01067, EC 2.2.1.1). Catalysed by transketolase: tkt, M4I31_16960, M4I31_16965, M4I31_18875, M4I31_18880.
Step 9: D-Fructose 6-phosphate <=> alpha-D-Glucose 6-phosphate. alpha-D-Glucose 6-phosphate <=> D-Fructose 6-phosphate (R13199, EC 5.3.1.9). Catalysed by glucose-6-phosphate isomerase: pgi (M4I31_22145); glucose-6-phosphate isomerase, archaeal: M4I31_20040, M4I31_20045.
Step 10: alpha-D-Glucose 6-phosphate <=> beta-D-Glucose 6-phosphate (R02739, EC 5.3.1.9). Catalysed by glucose-6-phosphate isomerase: pgi; glucose-6-phosphate isomerase, archaeal: M4I31_20040, M4I31_20045.

[Glycolysis (Embden-Meyerhof pathway), glucose => pyruvate (module M00001, complete in this genome)]
Step 1: alpha-D-Glucose => alpha-D-Glucose 6-phosphate. ATP + alpha-D-Glucose <=> ADP + alpha-D-Glucose 6-phosphate (R01786, EC 2.7.1.2). Catalysed by glucokinase: glk (M4I31_07170).
Step 2: alpha-D-Glucose 6-phosphate <=> D-Fructose 6-phosphate. Reaction R13199 (pgi, M4I31_20040, M4I31_20045), as in step 9 of module M00004.
Step 3: D-Fructose 6-phosphate => D-Fructose 1,6-bisphosphate. ATP + D-Fructose 6-phosphate <=> ADP + D-Fructose 1,6-bisphosphate (R00756, EC 2.7.1.11). Catalysed by 6-phosphofructokinase 1: pfkA (M4I31_22780); 6-phosphofructokinase 2: pfkB (M4I31_13245).
Step 4: D-Fructose 1,6-bisphosphate <=> Glycerone phosphate + D-Glyceraldehyde 3-phosphate (R01068, EC 4.1.2.13). Catalysed by fructose-bisphosphate aldolase, class II: M4I31_00440, M4I31_00445, fbaA (M4I31_04020), M4I31_21855; fructose-bisphosphate aldolase, class I: fbaB (M4I31_08485).
Step 5: Glycerone phosphate <=> D-Glyceraldehyde 3-phosphate. D-Glyceraldehyde 3-phosphate <=> Glycerone phosphate (R01015, EC 5.3.1.1). Catalysed by triosephosphate isomerase (TIM): tpiA (M4I31_22755).
Step 6: D-Glyceraldehyde 3-phosphate <=> 3-Phospho-D-glyceroyl phosphate. D-Glyceraldehyde 3-phosphate + Orthophosphate + NAD+ <=> 3-Phospho-D-glyceroyl phosphate + NADH + H+ (R01061, EC 1.2.1.12). Catalysed by glyceraldehyde 3-phosphate dehydrogenase (phosphorylating): gap (M4I31_11205), gapA (M4I31_13530).
Step 7: 3-Phospho-D-glyceroyl phosphate <=> 3-Phospho-D-glycerate. ATP + 3-Phospho-D-glycerate <=> ADP + 3-Phospho-D-glyceroyl phosphate (R01512, EC 2.7.2.3). Catalysed by phosphoglycerate kinase: pgk (M4I31_04015).
Step 8: 3-Phospho-D-glycerate <=> 2-Phospho-D-glycerate. 2-Phospho-D-glycerate <=> 3-Phospho-D-glycerate (R01518, EC 5.4.2.11, 5.4.2.12). Catalysed by 2,3-bisphosphoglycerate-dependent phosphoglycerate mutase: gpmA (M4I31_15840); 2,3-bisphosphoglycerate-independent phosphoglycerate mutase: gpmM (M4I31_00655); 2,3-bisphosphoglycerate-dependent phosphoglycerate mutase: gpmB (M4I31_20210).
Step 9: 2-Phospho-D-glycerate <=> Phosphoenolpyruvate. 2-Phospho-D-glycerate <=> Phosphoenolpyruvate + H2O (R00658, EC 4.2.1.11). Catalysed by enolase 1/2/3: eno (M4I31_04795).
Step 10: Phosphoenolpyruvate => Pyruvate. ATP + Pyruvate <=> ADP + Phosphoenolpyruvate (R00200, EC 2.7.1.40). Catalysed by pyruvate kinase: pyk (M4I31_09895), pykF (M4I31_12960).

[Citrate cycle (TCA cycle, Krebs cycle) (module M00009, complete in this genome)]
Step 1: Acetyl-CoA + Oxaloacetate <=> Citrate. Citrate + CoA <=> Acetyl-CoA + H2O + Oxaloacetate (R00351, EC 2.3.3.1, 2.3.3.5). Catalysed by citrate synthase: M4I31_16065; 2-methylcitrate synthase: prpC (M4I31_18285).
Step 2: Citrate => Isocitrate. Citrate <=> cis-Aconitate + H2O (R01325, EC 4.2.1.3). Catalysed by aconitate hydratase: acnA (M4I31_10745); aconitate hydratase 2 / 2-methylisocitrate dehydratase: acnB (M4I31_04330), acnB (M4I31_19555). Then: Isocitrate <=> cis-Aconitate + H2O (R01900, EC 4.2.1.3). Catalysed by aconitate hydratase: acnA; aconitate hydratase 2 / 2-methylisocitrate dehydratase: acnB. Alternatively: Citrate <=> Isocitrate (R01324, EC 4.2.1.3). Catalysed by aconitate hydratase: acnA; aconitate hydratase 2 / 2-methylisocitrate dehydratase: acnB.
Step 3: Isocitrate => 2-Oxoglutarate. Isocitrate + NADP+ <=> Oxalosuccinate + NADPH + H+ (R01899, EC 1.1.1.42). Catalysed by isocitrate dehydrogenase: icd (M4I31_13785). Then: Oxalosuccinate <=> 2-Oxoglutarate + CO2 (R00268, EC 1.1.1.42). Catalysed by isocitrate dehydrogenase: icd. Alternatively: Isocitrate + NADP+ <=> 2-Oxoglutarate + CO2 + NADPH + H+ (R00267, EC 1.1.1.42). Catalysed by isocitrate dehydrogenase: icd.
Step 4: 2-Oxoglutarate + Enzyme N6-(lipoyl)lysine => [Dihydrolipoyllysine-residue succinyltransferase] S-succinyldihydrolipoyllysine. 2-Oxoglutarate + Thiamin diphosphate <=> 3-Carboxy-1-hydroxypropyl-ThPP + CO2 (R00621, EC 1.2.4.2). Catalysed by 2-oxoglutarate dehydrogenase E1 component: sucA (M4I31_16035). Then: 3-Carboxy-1-hydroxypropyl-ThPP + Enzyme N6-(lipoyl)lysine <=> [Dihydrolipoyllysine-residue succinyltransferase] S-succinyldihydrolipoyllysine + Thiamin diphosphate (R03316, EC 1.2.4.2). Catalysed by 2-oxoglutarate dehydrogenase E1 component: sucA. Alternatively: 2-Oxoglutarate + Enzyme N6-(lipoyl)lysine <=> [Dihydrolipoyllysine-residue succinyltransferase] S-succinyldihydrolipoyllysine + CO2 (R01700, EC 1.2.4.2). Catalysed by 2-oxoglutarate dehydrogenase E1 component: sucA.
Step 5: [Dihydrolipoyllysine-residue succinyltransferase] S-succinyldihydrolipoyllysine => Succinyl-CoA + Enzyme N6-(dihydrolipoyl)lysine. Succinyl-CoA + Enzyme N6-(dihydrolipoyl)lysine <=> CoA + [Dihydrolipoyllysine-residue succinyltransferase] S-succinyldihydrolipoyllysine (R02570, EC 2.3.1.61). Catalysed by 2-oxoglutarate dehydrogenase E2 component (dihydrolipoamide succinyltransferase): odhB (M4I31_16030).
Step 6: Enzyme N6-(dihydrolipoyl)lysine => Enzyme N6-(lipoyl)lysine. Enzyme N6-(dihydrolipoyl)lysine + NAD+ <=> Enzyme N6-(lipoyl)lysine + NADH + H+ (R07618, EC 1.8.1.4). Catalysed by dihydrolipoyl dehydrogenase: lpdA (M4I31_19580).
Step 7: Succinyl-CoA <=> Succinate. ATP + Succinate + CoA <=> ADP + Orthophosphate + Succinyl-CoA (R00405, EC 6.2.1.5). Catalysed by succinyl-CoA synthetase alpha subunit: sucD (M4I31_16020); succinyl-CoA synthetase beta subunit: sucC (M4I31_16025).
Step 8: Succinate <=> Fumarate. Quinone + Succinate <=> Hydroquinone + Fumarate (R02164, EC 1.3.5.1). Catalysed by succinate dehydrogenase flavoprotein subunit: sdhA (M4I31_16045); succinate dehydrogenase iron-sulfur subunit: sdhB (M4I31_16040); succinate dehydrogenase cytochrome b subunit: sdhC (M4I31_16055); succinate dehydrogenase membrane anchor subunit: sdhD (M4I31_16050); succinate dehydrogenase flavoprotein subunit: frdA (M4I31_21515); succinate dehydrogenase iron-sulfur subunit: frdB (M4I31_21520); succinate dehydrogenase subunit C: frdC (M4I31_21525); succinate dehydrogenase subunit D: frdD (M4I31_21530).
Step 9: Fumarate <=> (S)-Malate. (S)-Malate <=> Fumarate + H2O (R01082, EC 4.2.1.2). Catalysed by fumarate hydratase, class I: fumB (M4I31_12240), M4I31_15995, fumA (M4I31_21675); fumarate hydratase, class II: fumC (M4I31_12235).
Step 10: (S)-Malate => Oxaloacetate. (S)-Malate + NAD+ <=> Oxaloacetate + NADH + H+ (R00342, EC 1.1.1.37). Catalysed by malate dehydrogenase: mdh (M4I31_02505). Alternatively: (S)-Malate + Quinone <=> Oxaloacetate + Hydroquinone (R00361, EC 1.1.5.4). Catalysed by malate dehydrogenase (quinone): mqo (M4I31_07905).

[Methylcitrate cycle (module M00982, complete in this genome)]
Step 1: Oxaloacetate + Propanoyl-CoA <=> 2-Methylcitrate. 2-Methylcitrate + CoA <=> Propanoyl-CoA + Oxaloacetate + H2O (R00931, EC 2.3.3.5). Catalysed by 2-methylcitrate synthase: prpC.
Step 2: 2-Methylcitrate => 2-Methyl-trans-aconitate. Reaction R11263.
Step 3: 2-Methyl-trans-aconitate => (Z)-But-2-ene-1,2,3-tricarboxylate. Reaction R11264.
  Alternative to steps 2-3: 2-Methylcitrate => (Z)-But-2-ene-1,2,3-tricarboxylate. 2-Methylcitrate <=> (Z)-But-2-ene-1,2,3-tricarboxylate + H2O (R04424, EC 4.2.1.79). Catalysed by 2-methylcitrate dehydratase: M4I31_18280.
Step 4: (Z)-But-2-ene-1,2,3-tricarboxylate <=> (2S,3R)-3-Hydroxybutane-1,2,3-tricarboxylate. (2S,3R)-3-Hydroxybutane-1,2,3-tricarboxylate <=> (Z)-But-2-ene-1,2,3-tricarboxylate + H2O (R04425, EC 4.2.1.99). Catalysed by aconitate hydratase 2 / 2-methylisocitrate dehydratase: acnB; aconitate hydratase A / 2-methylisocitrate dehydratase: acnA.
Step 5: (2S,3R)-3-Hydroxybutane-1,2,3-tricarboxylate <=> Succinate. (2S,3R)-3-Hydroxybutane-1,2,3-tricarboxylate <=> Pyruvate + Succinate (R00409, EC 4.1.3.30). Catalysed by isocitrate/methylisocitrate lyase: aceA (M4I31_22290); methylisocitrate lyase: prpB (M4I31_18290).
Step 6: Succinate <=> Fumarate. Reaction R02164 (sdhA, sdhB, sdhC, sdhD, frdA, frdB, frdC, frdD), as in step 8 of module M00009.
Step 7: Fumarate <=> (S)-Malate. Reaction R01082 (fumB, M4I31_15995, fumA, fumC), as in step 9 of module M00009.
Step 8: (S)-Malate => Oxaloacetate. Reaction R00342 (mdh), as in step 10 of module M00009. Alternatively: Reaction R00361 (mqo), as in step 10 of module M00009.

[Glyoxylate cycle (module M00012, complete in this genome)]
Step 1: Acetyl-CoA + Oxaloacetate <=> Citrate. Reaction R00351 (M4I31_16065, prpC), as in step 1 of module M00009.
Step 2: Citrate => cis-Aconitate. Reaction R01325 (acnA, acnB), as in step 2 of module M00009.
Step 3: cis-Aconitate => Isocitrate. Reaction R01900 (acnA, acnB), as in step 2 of module M00009.
Step 4: Isocitrate => Glyoxylate. Isocitrate <=> Succinate + Glyoxylate (R00479, EC 4.1.3.1). Catalysed by isocitrate/methylisocitrate lyase: aceA.
Step 5: Acetyl-CoA + Glyoxylate <=> (S)-Malate. (S)-Malate + CoA <=> Acetyl-CoA + H2O + Glyoxylate (R00472, EC 2.3.3.9). Catalysed by malate synthase: aceB (M4I31_22295).
Step 6: (S)-Malate <=> Oxaloacetate. Reaction R00342 (mdh), as in step 10 of module M00009.

[Entner-Doudoroff pathway, glucose-6P => glyceraldehyde-3P + pyruvate (module M00008, complete in this genome)]
Step 1: beta-D-Glucose 6-phosphate => D-Glucono-1,5-lactone 6-phosphate. Reaction R02736 (zwf), as in step 1 of module M00004.
Step 2: D-Glucono-1,5-lactone 6-phosphate => 6-Phospho-D-gluconate. Reaction R02035 (pgl), as in step 2 of module M00004.
Step 3: 6-Phospho-D-gluconate => 2-Dehydro-3-deoxy-6-phospho-D-gluconate. 6-Phospho-D-gluconate <=> 2-Dehydro-3-deoxy-6-phospho-D-gluconate + H2O (R02036, EC 4.2.1.12). Catalysed by phosphogluconate dehydratase: edd (M4I31_09910).
Step 4: 2-Dehydro-3-deoxy-6-phospho-D-gluconate <=> D-Glyceraldehyde 3-phosphate + Pyruvate (R05605, EC 4.1.2.14). Catalysed by 2-dehydro-3-deoxyphosphogluconate aldolase / (4S)-4-hydroxy-2-oxoglutarate aldolase: kdgA (M4I31_09915).

[Glycine cleavage system (module M00621, complete in this genome)]
Step 1: Glycine + Lipoylprotein <=> [Protein]-S8-aminomethyldihydrolipoyllysine + CO2 (R03425, EC 1.4.4.2). Catalysed by glycine cleavage system P protein (glycine dehydrogenase): gcvP (M4I31_04125).
Step 2: [Protein]-S8-aminomethyldihydrolipoyllysine + Tetrahydrofolate <=> Dihydrolipoylprotein + 5,10-Methylenetetrahydrofolate + Ammonia (R04125, EC 2.1.2.10). Catalysed by glycine cleavage system T protein (aminomethyltransferase): gcvT (M4I31_04115).
Step 3: Dihydrolipoylprotein => Lipoylprotein. Dihydrolipoylprotein + NAD+ <=> Lipoylprotein + NADH + H+ (R03815, EC 1.8.1.4). Catalysed by dihydrolipoyl dehydrogenase: lpdA.
Step 4: From the substrate of step 2: Glycine + Tetrahydrofolate => Ammonia + 5,10-Methylenetetrahydrofolate. Glycine + Tetrahydrofolate + NAD+ <=> 5,10-Methylenetetrahydrofolate + Ammonia + CO2 + NADH + H+ (R01221, EC 1.4.1.27). Catalysed by glycine cleavage system P protein (glycine dehydrogenase): gcvP; dihydrolipoyl dehydrogenase: lpdA; glycine cleavage system T protein (aminomethyltransferase): gcvT; glycine cleavage system H protein: gcvH (M4I31_04120).

[Serine biosynthesis, glycerate-3P => serine (module M00020, complete in this genome)]
Step 1: 3-Phospho-D-glycerate => 3-Phosphonooxypyruvate. 3-Phospho-D-glycerate + NAD+ <=> 3-Phosphonooxypyruvate + NADH + H+ (R01513, EC 1.1.1.95). Catalysed by D-3-phosphoglycerate dehydrogenase / 2-oxoglutarate reductase: serA (M4I31_04075).
Step 2: 3-Phosphonooxypyruvate => O-Phospho-L-serine. O-Phospho-L-serine + 2-Oxoglutarate <=> 3-Phosphonooxypyruvate + L-Glutamate (R04173, EC 2.6.1.52). Catalysed by phosphoserine aminotransferase: serC (M4I31_15130).
Step 3: O-Phospho-L-serine => L-Serine. O-Phospho-L-serine + H2O <=> L-Serine + Orthophosphate (R00582, EC 3.1.3.3). Catalysed by phosphoserine phosphatase: serB (M4I31_20245).

[Pyruvate oxidation, pyruvate => acetyl-CoA (module M00307, complete in this genome)]
Step 1: Pyruvate + Thiamin diphosphate => 2-(alpha-Hydroxyethyl)thiamine diphosphate. Pyruvate + Thiamin diphosphate <=> 2-(alpha-Hydroxyethyl)thiamine diphosphate + CO2 (R00014, EC 1.2.4.1). Catalysed by pyruvate dehydrogenase E1 component: aceE (M4I31_19590).
Step 2: 2-(alpha-Hydroxyethyl)thiamine diphosphate + Enzyme N6-(lipoyl)lysine <=> [Dihydrolipoyllysine-residue acetyltransferase] S-acetyldihydrolipoyllysine + Thiamin diphosphate (R03270, EC 1.2.4.1). Catalysed by pyruvate dehydrogenase E1 component: aceE.
Step 3: [Dihydrolipoyllysine-residue acetyltransferase] S-acetyldihydrolipoyllysine => Acetyl-CoA + Enzyme N6-(dihydrolipoyl)lysine. Acetyl-CoA + Enzyme N6-(dihydrolipoyl)lysine <=> CoA + [Dihydrolipoyllysine-residue acetyltransferase] S-acetyldihydrolipoyllysine (R02569, EC 2.3.1.12). Catalysed by pyruvate dehydrogenase E2 component (dihydrolipoyllysine-residue acetyltransferase): aceF (M4I31_19585).
  Alternative to steps 1-3: Pyruvate => Acetyl-CoA. Pyruvate + CoA + NAD+ <=> Acetyl-CoA + CO2 + NADH + H+ (R00209, EC 1.2.1.104). Catalysed by pyruvate dehydrogenase E1 component: aceE; dihydrolipoyl dehydrogenase: lpdA; pyruvate dehydrogenase E2 component (dihydrolipoyllysine-residue acetyltransferase): aceF. Alternatively: 2 Reduced ferredoxin + Acetyl-CoA + CO2 + 2 H+ <=> 2 Oxidized ferredoxin + Pyruvate + CoA (R01196, EC 1.2.7.1). Catalysed by pyruvate-ferredoxin/flavodoxin oxidoreductase: nifJ (M4I31_11140). Alternatively: Pyruvate + CoA + Oxidized flavodoxin <=> Acetyl-CoA + CO2 + Reduced flavodoxin (R10866, EC 1.2.8.1). Catalysed by pyruvate-ferredoxin/flavodoxin oxidoreductase: nifJ.
Step 4: Enzyme N6-(dihydrolipoyl)lysine => Enzyme N6-(lipoyl)lysine. Reaction R07618 (lpdA), as in step 6 of module M00009.

[Cysteine biosynthesis, serine => cysteine (module M00021, complete in this genome)]
Step 1: L-Serine => O-Acetyl-L-serine. L-Serine + Acetyl-CoA <=> O-Acetyl-L-serine + CoA (R00586, EC 2.3.1.30). Catalysed by serine O-acetyltransferase: cysE (M4I31_00680).
Step 2: O-Acetyl-L-serine + Hydrogen sulfide => L-Cysteine. O-Acetyl-L-serine + Hydrogen sulfide <=> L-Cysteine + Acetate (R00897, EC 2.5.1.47). Catalysed by cysteine synthase: cysK (M4I31_07040).

[Phosphate acetyltransferase-acetate kinase pathway, acetyl-CoA => acetate (module M00579, complete in this genome)]
Step 1: Acetyl-CoA <=> Acetyl phosphate. Acetyl-CoA + Orthophosphate <=> CoA + Acetyl phosphate (R00230, EC 2.3.1.8). Catalysed by phosphate acetyltransferase: pta (M4I31_07540).
Step 2: Acetyl phosphate <=> Acetate. ATP + Acetate <=> ADP + Acetyl phosphate (R00315, EC 2.7.2.1). Catalysed by acetate kinase: ackA (M4I31_07545).

[Reductive pentose phosphate cycle (Calvin cycle) (module M00165, partly present)]
Step 1: CO2 + D-Ribulose 1,5-bisphosphate => 3-Phospho-D-glycerate. Reaction R00024.
Step 2: 3-Phospho-D-glycerate <=> 3-Phospho-D-glyceroyl phosphate. Reaction R01512 (pgk), as in step 7 of module M00001.
Step 3: 3-Phospho-D-glyceroyl phosphate <=> D-Glyceraldehyde 3-phosphate. Reaction R01061 (gap, gapA), as in step 6 of module M00001.
Step 4: D-Glyceraldehyde 3-phosphate <=> Glycerone phosphate. Reaction R01015 (tpiA), as in step 5 of module M00001.
Step 5: D-Glyceraldehyde 3-phosphate + Glycerone phosphate <=> D-Fructose 1,6-bisphosphate. Reaction R01068 (M4I31_00440, M4I31_00445, fbaA, M4I31_21855, fbaB), as in step 4 of module M00001.
Step 6: D-Fructose 1,6-bisphosphate => D-Fructose 6-phosphate. D-Fructose 1,6-bisphosphate + H2O <=> D-Fructose 6-phosphate + Orthophosphate (R00762, EC 3.1.3.11). Catalysed by fructose-1,6-bisphosphatase II: glpX (M4I31_22735); fructose-1,6-bisphosphatase I: fbp (M4I31_21170).
Step 7: D-Fructose 6-phosphate + D-Glyceraldehyde 3-phosphate <=> D-Erythrose 4-phosphate + D-Xylulose 5-phosphate. Reaction R01067 (tkt, M4I31_16960, M4I31_16965, M4I31_18875, M4I31_18880), as in step 8 of module M00004.
Step 8: D-Erythrose 4-phosphate + Glycerone phosphate => Sedoheptulose 1,7-bisphosphate. Sedoheptulose 1,7-bisphosphate <=> Glycerone phosphate + D-Erythrose 4-phosphate (R01829, EC 4.1.2.13). Catalysed by fructose-bisphosphate aldolase, class II: M4I31_00440, M4I31_00445, fbaA, M4I31_21855; fructose-bisphosphate aldolase, class I: fbaB.
Step 9: From the product of step 7: D-Erythrose 4-phosphate + D-Fructose 6-phosphate <=> Sedoheptulose 7-phosphate + D-Glyceraldehyde 3-phosphate. Reaction R08575 (tal), as in step 7 of module M00004.
Step 10: From the product of step 8: Sedoheptulose 1,7-bisphosphate => Sedoheptulose 7-phosphate. Reaction R01845.
Step 11: Sedoheptulose 7-phosphate + D-Glyceraldehyde 3-phosphate <=> D-Ribose 5-phosphate + D-Xylulose 5-phosphate. Reaction R01641 (tkt, M4I31_16960, M4I31_16965, M4I31_18875, M4I31_18880), as in step 6 of module M00004.
Step 12: D-Ribose 5-phosphate <=> D-Ribulose 5-phosphate. Reaction R01056 (rpiA), as in step 5 of module M00004.
Step 13: From the product of step 11: D-Xylulose 5-phosphate <=> D-Ribulose 5-phosphate. Reaction R01529 (rpe), as in step 4 of module M00004.
Step 14: D-Ribulose 5-phosphate => D-Ribulose 1,5-bisphosphate. ATP + D-Ribulose 5-phosphate <=> ADP + D-Ribulose 1,5-bisphosphate (R01523, EC 2.7.1.19). Catalysed by phosphoribulokinase: M4I31_01825.

[Reductive citrate cycle (Arnon-Buchanan cycle) (module M00173, partly present)]
Step 1: Acetyl-CoA <=> Pyruvate. Reaction R01196 (nifJ), as in the alternative to steps 1-3 of module M00307. Alternatively: Reaction R10866 (nifJ), as in the alternative to steps 1-3 of module M00307.
Step 2: Pyruvate => Phosphoenolpyruvate. ATP + Pyruvate + H2O <=> AMP + Phosphoenolpyruvate + Orthophosphate (R00199, EC 2.7.9.2). Catalysed by pyruvate, water dikinase: ppsA (M4I31_13120).
Step 3: Phosphoenolpyruvate => Oxaloacetate. Orthophosphate + Oxaloacetate <=> H2O + Phosphoenolpyruvate + CO2 (R00345, EC 4.1.1.31). Catalysed by phosphoenolpyruvate carboxylase: ppc (M4I31_22590).
Step 4: Oxaloacetate <=> (S)-Malate. Reaction R00342 (mdh), as in step 10 of module M00009.
Step 5: (S)-Malate <=> Fumarate. Reaction R01082 (fumB, M4I31_15995, fumA, fumC), as in step 9 of module M00009.
Step 6: Fumarate <=> Succinate. Reaction R02164 (sdhA, sdhB, sdhC, sdhD, frdA, frdB, frdC, frdD), as in step 8 of module M00009.
Step 7: Succinate <=> Succinyl-CoA. Reaction R00405 (sucD, sucC), as in step 7 of module M00009.
Step 8: Succinyl-CoA <=> 2-Oxoglutarate. Reaction R01197.
Step 9: 2-Oxoglutarate <=> Isocitrate. Reaction R00267 (icd), as in step 3 of module M00009.
Step 10: Isocitrate => cis-Aconitate. Reaction R01900 (acnA, acnB), as in step 2 of module M00009.
Step 11: cis-Aconitate => Citrate. Reaction R01325 (acnA, acnB), as in step 2 of module M00009.
Step 12: Citrate => (3S)-Citryl-CoA. Reaction R01322.
Step 13: (3S)-Citryl-CoA => Oxaloacetate + Acetyl-CoA. Reaction R00354.

[Further reactions]
  Acetyl-CoA => Malonyl-CoA. ATP + Acetyl-CoA + HCO3- <=> ADP + Orthophosphate + Malonyl-CoA (R00742, EC 6.4.1.2). Catalysed by acetyl-CoA carboxylase, biotin carboxylase subunit: accC (M4I31_02400); acetyl-CoA carboxylase carboxyl transferase subunit alpha: accA (M4I31_19230); acetyl-CoA carboxylase carboxyl transferase subunit beta: accD (M4I31_07445); acetyl-CoA carboxylase biotin carboxyl carrier protein: accB (M4I31_02405).
  3-Hydroxypropionyl-CoA => Propenoyl-CoA. 3-Hydroxypropionyl-CoA <=> Propenoyl-CoA + H2O (R03045, EC 4.2.1.17). Catalysed by 3-hydroxyacyl-CoA dehydrogenase / enoyl-CoA hydratase / 3-hydroxybutyryl-CoA epimerase: fadJ (M4I31_07360); 3-hydroxyacyl-CoA dehydrogenase / enoyl-CoA hydratase / 3-hydroxybutyryl-CoA epimerase / enoyl-CoA isomerase: fadB (M4I31_23370).
  (R)-Methylmalonyl-CoA <=> Succinyl-CoA (R00833, EC 5.4.99.2). Catalysed by methylmalonyl-CoA mutase: scpA (M4I31_04060).
  Crotonoyl-CoA <=> (S)-3-Hydroxybutanoyl-CoA. (S)-3-Hydroxybutanoyl-CoA <=> Crotonoyl-CoA + H2O (R03026, EC 4.2.1.17). Catalysed by 3-hydroxyacyl-CoA dehydrogenase / enoyl-CoA hydratase / 3-hydroxybutyryl-CoA epimerase: fadJ; 3-hydroxyacyl-CoA dehydrogenase / enoyl-CoA hydratase / 3-hydroxybutyryl-CoA epimerase / enoyl-CoA isomerase: fadB.
  (S)-3-Hydroxybutanoyl-CoA <=> Acetoacetyl-CoA. (S)-3-Hydroxybutanoyl-CoA + NAD+ <=> Acetoacetyl-CoA + NADH + H+ (R01975, EC 1.1.1.35). Catalysed by 3-hydroxyacyl-CoA dehydrogenase / enoyl-CoA hydratase / 3-hydroxybutyryl-CoA epimerase: fadJ; 3-hydroxyacyl-CoA dehydrogenase / enoyl-CoA hydratase / 3-hydroxybutyryl-CoA epimerase / enoyl-CoA isomerase: fadB.
  Acetoacetyl-CoA <=> Acetyl-CoA. 2 Acetyl-CoA <=> CoA + Acetoacetyl-CoA (R00238, EC 2.3.1.9). Catalysed by acetyl-CoA C-acetyltransferase: M4I31_04440, M4I31_07825, M4I31_11680.
  Hydrogen peroxide => Oxygen. 2 Hydrogen peroxide <=> Oxygen + 2 H2O (R00009, EC 1.11.1.6). Catalysed by catalase: katE (M4I31_13285).
  Glycine => L-Serine. 5,10-Methylenetetrahydrofolate + Glycine + H2O <=> Tetrahydrofolate + L-Serine (R00945, EC 2.1.2.1). Catalysed by glycine hydroxymethyltransferase: glyA (M4I31_06380).
  (S)-Malate <=> Pyruvate. (S)-Malate + NAD+ <=> Pyruvate + CO2 + NADH + H+ (R00214, EC 1.1.1.38). Catalysed by malate dehydrogenase (oxaloacetate-decarboxylating): M4I31_05140, maeA (M4I31_11650).
  Acetate => Acetyl-CoA. ATP + Acetate + CoA <=> AMP + Diphosphate + Acetyl-CoA (R00235, EC 6.2.1.1). Catalysed by acetyl-CoA synthetase: acs (M4I31_21915).
  CO2 => Formate. CO2 + Hydrogen <=> Formate (R12754, EC 1.17.98.5). Catalysed by formate dehydrogenase (hydrogenase) / hydrogen-dependent carbon dioxide reductase: fdhF (M4I31_13630), fdhF (M4I31_21870).
  10-Formyltetrahydrofolate => 5,10-Methenyltetrahydrofolate. 5,10-Methenyltetrahydrofolate + H2O <=> 10-Formyltetrahydrofolate + H+ (R01655, EC 3.5.4.9). Catalysed by methylenetetrahydrofolate dehydrogenase (NADP+) / methenyltetrahydrofolate cyclohydrolase: folD (M4I31_17250).
  5,10-Methenyltetrahydrofolate => 5,10-Methylenetetrahydrofolate. 5,10-Methylenetetrahydrofolate + NADP+ <=> 5,10-Methenyltetrahydrofolate + NADPH (R01220, EC 1.5.1.5). Catalysed by methylenetetrahydrofolate dehydrogenase (NADP+) / methenyltetrahydrofolate cyclohydrolase: folD.
  5,10-Methylenetetrahydrofolate => 5-Methyltetrahydrofolate. 5-Methyltetrahydrofolate + NAD+ <=> 5,10-Methylenetetrahydrofolate + NADH + H+ (R07168, EC 1.5.1.54). Catalysed by methylenetetrahydrofolate reductase (NADH): metF (M4I31_22620).
  3-Oxopropanoate => Acetyl-CoA. 3-Oxopropanoate + CoA + NAD+ <=> Acetyl-CoA + CO2 + NADH + H+ (R00705, EC 1.2.1.18, 1.2.1.27). Catalysed by malonate-semialdehyde dehydrogenase (acetylating) / methylmalonate-semialdehyde dehydrogenase: iolA (M4I31_21140).
  3-Oxopropanoate => Acetyl-CoA. 3-Oxopropanoate + CoA + NADP+ <=> Acetyl-CoA + CO2 + NADPH + H+ (R00706, EC 1.2.1.18). Catalysed by malonate-semialdehyde dehydrogenase (acetylating) / methylmalonate-semialdehyde dehydrogenase: iolA.
  2-Dehydro-3-deoxy-D-gluconate => 2-Dehydro-3-deoxy-6-phospho-D-gluconate. ATP + 2-Dehydro-3-deoxy-D-gluconate <=> ADP + 2-Dehydro-3-deoxy-6-phospho-D-gluconate (R01541, EC 2.7.1.45). Catalysed by 2-dehydro-3-deoxygluconokinase: M4I31_00940, M4I31_01075.
  Oxaloacetate => Phosphoenolpyruvate. ATP + Oxaloacetate <=> ADP + Phosphoenolpyruvate + CO2 (R00341, EC 4.1.1.49). Catalysed by phosphoenolpyruvate carboxykinase (ATP): pckA (M4I31_01660).
  (S)-Malate <=> Pyruvate + CO2. (S)-Malate + NADP+ <=> Pyruvate + CO2 + NADPH + H+ (R00216, EC 1.1.1.40). Catalysed by malate dehydrogenase (oxaloacetate-decarboxylating)(NADP+): maeB (M4I31_06825).
  D-Ribose 5-phosphate <=> 5-Phospho-alpha-D-ribose 1-diphosphate. ATP + D-Ribose 5-phosphate <=> AMP + 5-Phospho-alpha-D-ribose 1-diphosphate (R01049, EC 2.7.6.1). Catalysed by ribose-phosphate pyrophosphokinase: prs (M4I31_01845), prs (M4I31_10375).
  2-Oxoglutarate <=> L-Glutamate. L-Glutamate + NADP+ + H2O <=> 2-Oxoglutarate + Ammonia + NADPH + H+ (R00248, EC 1.4.1.3). Catalysed by glutamate dehydrogenase (NAD(P)+): M4I31_10280.
  L-Glutamate => L-threo-3-Methylaspartate. L-threo-3-Methylaspartate <=> L-Glutamate (R00262, EC 5.4.99.1). Catalysed by methylaspartate mutase sigma subunit: glmS (M4I31_15955); methylaspartate mutase epsilon subunit: M4I31_15965.
  L-threo-3-Methylaspartate => Mesaconate. L-threo-3-Methylaspartate <=> Mesaconate + Ammonia (R03696, EC 4.3.1.2). Catalysed by methylaspartate ammonia-lyase: M4I31_15970.
  Succinate semialdehyde <=> 4-Hydroxybutanoic acid. 4-Hydroxybutanoic acid + NAD+ <=> Succinate semialdehyde + NADH + H+ (R01644, EC 1.1.1.61). Catalysed by 4-hydroxybutyrate dehydrogenase / sulfolactaldehyde 3-reductase: yihU (M4I31_23205).
  Crotonoyl-CoA => Butanoyl-CoA. Butanoyl-CoA + NAD+ <=> Crotonoyl-CoA + NADH + H+ (R01171, EC 1.3.1.44). Catalysed by enoyl-[acyl-carrier protein] reductase / trans-2-enoyl-CoA reductase (NAD+): M4I31_23720.
  (S)-3-Hydroxybutanoyl-CoA <=> Acetoacetyl-CoA. (S)-3-Hydroxybutanoyl-CoA + NADP+ <=> Acetoacetyl-CoA + NADPH + H+ (R01976, EC 1.1.1.157). Catalysed by 3-hydroxybutyryl-CoA dehydrogenase: M4I31_11675.
  2-Oxoglutarate => Succinyl-CoA. 2-Oxoglutarate + CoA + NAD+ <=> Succinyl-CoA + CO2 + NADH + H+ (R08549, EC 1.2.1.105). Catalysed by 2-oxoglutarate dehydrogenase E1 component: sucA; dihydrolipoyl dehydrogenase: lpdA; 2-oxoglutarate dehydrogenase E2 component (dihydrolipoamide succinyltransferase): odhB.
  alpha-D-Glucose 6-phosphate <=> beta-D-Fructose 6-phosphate (R02740, EC 5.3.1.9). Catalysed by glucose-6-phosphate isomerase: pgi; glucose-6-phosphate isomerase, archaeal: M4I31_20040, M4I31_20045.
  L-Serine => Ammonia + Pyruvate. L-Serine <=> Pyruvate + Ammonia (R00220, EC 4.3.1.17, 4.3.1.19). Catalysed by L-serine dehydratase: tdcG (M4I31_03105), M4I31_04710, sdaA (M4I31_10110); threonine dehydratase: tdcB (M4I31_03080), ilvA (M4I31_23725).
  Ammonia => Carbamoyl phosphate. ATP + Ammonia + HCO3- <=> ADP + Carbamoyl phosphate + H2O (R00150, EC 2.7.2.2). Catalysed by carbamate kinase: M4I31_04405, M4I31_17290, arcC (M4I31_20850).
  Formate => CO2. Formate + NAD+ <=> H+ + CO2 + NADH (R00519, EC 1.17.1.9). Catalysed by formate dehydrogenase major subunit: fdnG (M4I31_23130); formate dehydrogenase iron-sulfur subunit: fdoH (M4I31_23135); formate dehydrogenase subunit gamma: fdoI (M4I31_23140).
  D-Gluconic acid => 6-Phospho-D-gluconate. ATP + D-Gluconic acid <=> ADP + 6-Phospho-D-gluconate (R01737, EC 2.7.1.12). Catalysed by gluconokinase: gntK (M4I31_01510), idnK (M4I31_20755).
  Formaldehyde => Formate. S-Formylglutathione + H2O <=> Formate + Glutathione (R00527, EC 3.1.2.12). Catalysed by S-formylglutathione hydrolase: fghA (M4I31_08215).
  Formaldehyde => Formate. S-(Hydroxymethyl)glutathione + NAD+ <=> S-Formylglutathione + NADH + H+ (R06983, EC 1.1.1.284). Catalysed by S-(hydroxymethyl)glutathione dehydrogenase / alcohol dehydrogenase: M4I31_11245.

[Modules complete in this genome]
  Serine biosynthesis, glycerate-3P => serine (M00020)
  Cysteine biosynthesis, serine => cysteine (M00021)
  Citrate cycle, first carbon oxidation, oxaloacetate => 2-oxoglutarate (M00010)
  Citrate cycle, second carbon oxidation, 2-oxoglutarate => oxaloacetate (M00011)
  Glyoxylate cycle (M00012)
  Glycolysis, core module involving three-carbon compounds (M00002)
  Pentose phosphate pathway (Pentose phosphate cycle) (M00004)
  PRPP biosynthesis, ribose-5P => PRPP (M00005)
  Pentose phosphate pathway, oxidative phase, glucose-6P => ribulose-5P (M00006)
  Glycolysis (Embden-Meyerhof pathway), glucose => pyruvate (M00001)
  Pentose phosphate pathway, non-oxidative phase, fructose-6P => ribose-5P (M00007)
  Entner-Doudoroff pathway, glucose-6P => glyceraldehyde-3P + pyruvate (M00008)
  Citrate cycle (TCA cycle, Krebs cycle) (M00009)
  Glycine cleavage system (M00621)
  Phosphate acetyltransferase-acetate kinase pathway, acetyl-CoA => acetate (M00579)
  CAM (Crassulacean acid metabolism), dark (M00168)
  Pyruvate oxidation, pyruvate => acetyl-CoA (M00307)
  Methylcitrate cycle (M00982)
